Model Exported from COBRA Toolbox (emilpaulitz/PCM): Water-water cycle (part 36 of 57)
Organism: an organism or community that the file does not name
1323 reactions and 61 genes.

reaction | equation | compartment | EC | gene rule | PMID
photosystem II | 2 H2O, water [chloroplast] + 4 H+, proton [chloroplast] + 4 Photon [chloroplast] + 2 Plastoquinone-9 [chloroplast] + 0.00851752 prot_G00277 [chloroplast] + 0.00847227 prot_G00279 [chloroplast] + 0.0043989 prot_G00287 [chloroplast] + 0.00585607 prot_G00307 [chloroplast] + 0.00411388 prot_G00566 [chloroplast] + 0.00354605 prot_G00567 [chloroplast] + 0.00334461 prot_G00915 [chloroplast] + 0.00747528 prot_G01159 [chloroplast] + 0.0106272 prot_G01304 [chloroplast] + 0.00340117 prot_G01583 [chloroplast] + 0.0170967 prot_G01597 [chloroplast] + 0.011025 prot_G01648 [chloroplast] + 0.0266649 prot_G01705 [chloroplast] + 0.0114665 prot_G01724 [chloroplast] + 0.00342562 prot_P56779 [chloroplast] + 0.00150243 prot_P56781 [chloroplast] + 0.0025454 prot_P56782 [chloroplast] + 0.00239724 prot_P56790 [chloroplast] + 0.00163125 prot_P60129 [chloroplast] + 0.00139477 prot_P61839 [chloroplast] + 0.00161446 prot_P62095 [chloroplast] + 0.00152104 prot_P62100 [chloroplast] + 0.00138054 prot_P62109 [chloroplast] + 0.00172321 prot_P62113 [chloroplast] → O2, oxygen [chloroplast] + 4 H+, proton [thylakoidLumen] + 2 Plastoquinol-9 [chloroplast] | several | 1.10.3.9 | ATTaz_0_CG10190 and ATTaz_0_CG10310 and ATTaz_0_CG10360 and ATTaz_0_CG10560 and ATTaz_0_CG11080 and ATTaz_0_1G15460 and ATTaz_0_1G42060 and ATTaz_0_1G59500 and ATTaz_0_1G70150 and ATTaz_0_2G13910 and ATTaz_0_2G29660 and ATTaz_0_3G30370 and ATTaz_0_4G14310 and ATTaz_0_5G64940 and AtCg00070 and AtCg00080 and AtCg00220 and AtCg00300 and AtCg00550 and AtCg00560 and AtCg00570 and AtCg00580 and AtCg00690 and AtCg00700 | -
photosystem II | 2 H2O, water [chloroplast] + 4 H+, proton [chloroplast] + 4 Photon [chloroplast] + 2 Plastoquinone-9 [chloroplast] + 0.00851752 prot_G00277 [chloroplast] + 0.00847227 prot_G00279 [chloroplast] + 0.0043989 prot_G00287 [chloroplast] + 0.00585607 prot_G00307 [chloroplast] + 0.00411388 prot_G00566 [chloroplast] + 0.00354605 prot_G00567 [chloroplast] + 0.00334461 prot_G00915 [chloroplast] + 0.00747528 prot_G01159 [chloroplast] + 0.0106272 prot_G01304 [chloroplast] + 0.00340117 prot_G01626 [chloroplast] + 0.011025 prot_G01648 [chloroplast] + 0.00884852 prot_G01678 [chloroplast] + 0.0266649 prot_G01705 [chloroplast] + 0.0170967 prot_G01706 [chloroplast] + 0.00342562 prot_P56779 [chloroplast] + 0.00150243 prot_P56781 [chloroplast] + 0.0025454 prot_P56782 [chloroplast] + 0.00239724 prot_P56790 [chloroplast] + 0.00163125 prot_P60129 [chloroplast] + 0.00139477 prot_P61839 [chloroplast] + 0.00161446 prot_P62095 [chloroplast] + 0.00152104 prot_P62100 [chloroplast] + 0.00138054 prot_P62109 [chloroplast] + 0.00172321 prot_P62113 [chloroplast] → O2, oxygen [chloroplast] + 4 H+, proton [thylakoidLumen] + 2 Plastoquinol-9 [chloroplast] | several | 1.10.3.9 | ATTaz_0_CG10190 and ATTaz_0_CG10250 and ATTaz_0_CG10360 and ATTaz_0_CG10710 and ATTaz_0_CG10990 and ATTaz_0_1G15460 and ATTaz_0_1G42060 and ATTaz_0_1G59500 and ATTaz_0_1G70150 and ATTaz_0_2G13910 and ATTaz_0_2G29660 and ATTaz_0_3G30370 and ATTaz_0_4G14310 and ATTaz_0_5G64940 and AtCg00070 and AtCg00080 and AtCg00220 and AtCg00300 and AtCg00550 and AtCg00560 and AtCg00570 and AtCg00580 and AtCg00690 and AtCg00700 | -
photosystem II | 2 H2O, water [chloroplast] + 4 H+, proton [chloroplast] + 4 Photon [chloroplast] + 2 Plastoquinone-9 [chloroplast] + 0.00851752 prot_G00277 [chloroplast] + 0.00847227 prot_G00279 [chloroplast] + 0.0043989 prot_G00287 [chloroplast] + 0.00585607 prot_G00307 [chloroplast] + 0.00411388 prot_G00566 [chloroplast] + 0.00354605 prot_G00567 [chloroplast] + 0.00334461 prot_G00915 [chloroplast] + 0.00747528 prot_G01159 [chloroplast] + 0.0106272 prot_G01304 [chloroplast] + 0.0170967 prot_G01589 [chloroplast] + 0.011025 prot_G01648 [chloroplast] + 0.00884852 prot_G01678 [chloroplast] + 0.00340117 prot_G01683 [chloroplast] + 0.0266649 prot_G01705 [chloroplast] + 0.00342562 prot_P56779 [chloroplast] + 0.00150243 prot_P56781 [chloroplast] + 0.0025454 prot_P56782 [chloroplast] + 0.00239724 prot_P56790 [chloroplast] + 0.00163125 prot_P60129 [chloroplast] + 0.00139477 prot_P61839 [chloroplast] + 0.00161446 prot_P62095 [chloroplast] + 0.00152104 prot_P62100 [chloroplast] + 0.00138054 prot_P62109 [chloroplast] + 0.00172321 prot_P62113 [chloroplast] → O2, oxygen [chloroplast] + 4 H+, proton [thylakoidLumen] + 2 Plastoquinol-9 [chloroplast] | several | 1.10.3.9 | ATTaz_0_CG10190 and ATTaz_0_CG10250 and ATTaz_0_CG10360 and ATTaz_0_CG10700 and ATTaz_0_CG11000 and ATTaz_0_1G15460 and ATTaz_0_1G42060 and ATTaz_0_1G59500 and ATTaz_0_1G70150 and ATTaz_0_2G13910 and ATTaz_0_2G29660 and ATTaz_0_3G30370 and ATTaz_0_4G14310 and ATTaz_0_5G64940 and AtCg00070 and AtCg00080 and AtCg00220 and AtCg00300 and AtCg00550 and AtCg00560 and AtCg00570 and AtCg00580 and AtCg00690 and AtCg00700 | -
photosystem II | 2 H2O, water [chloroplast] + 4 H+, proton [chloroplast] + 4 Photon [chloroplast] + 2 Plastoquinone-9 [chloroplast] + 0.00847227 prot_G00279 [chloroplast] + 0.0043989 prot_G00287 [chloroplast] + 0.00585607 prot_G00307 [chloroplast] + 0.00411388 prot_G00566 [chloroplast] + 0.00354605 prot_G00567 [chloroplast] + 0.00863284 prot_G00585 [chloroplast] + 0.00334461 prot_G00915 [chloroplast] + 0.00721216 prot_G01119 [chloroplast] + 0.0106272 prot_G01304 [chloroplast] + 0.011025 prot_G01648 [chloroplast] + 0.00340117 prot_G01676 [chloroplast] + 0.00884852 prot_G01678 [chloroplast] + 0.0266649 prot_G01705 [chloroplast] + 0.0170967 prot_G01706 [chloroplast] + 0.00342562 prot_P56779 [chloroplast] + 0.00150243 prot_P56781 [chloroplast] + 0.0025454 prot_P56782 [chloroplast] + 0.00239724 prot_P56790 [chloroplast] + 0.00163125 prot_P60129 [chloroplast] + 0.00139477 prot_P61839 [chloroplast] + 0.00161446 prot_P62095 [chloroplast] + 0.00152104 prot_P62100 [chloroplast] + 0.00138054 prot_P62109 [chloroplast] + 0.00172321 prot_P62113 [chloroplast] → O2, oxygen [chloroplast] + 4 H+, proton [thylakoidLumen] + 2 Plastoquinol-9 [chloroplast] | several | 1.10.3.9 | ATTaz_0_CG10190 and ATTaz_0_CG10250 and ATTaz_0_CG10360 and ATTaz_0_CG10860 and ATTaz_0_CG10990 and ATTaz_0_1G42060 and ATTaz_0_1G59500 and ATTaz_0_1G70150 and ATTaz_0_2G13910 and ATTaz_0_2G29660 and ATTaz_0_2G29860 and ATTaz_0_3G30370 and ATTaz_0_4G28460 and ATTaz_0_5G64940 and AtCg00070 and AtCg00080 and AtCg00220 and AtCg00300 and AtCg00550 and AtCg00560 and AtCg00570 and AtCg00580 and AtCg00690 and AtCg00700 | -
photosystem II | 2 H2O, water [chloroplast] + 4 H+, proton [chloroplast] + 4 Photon [chloroplast] + 2 Plastoquinone-9 [chloroplast] + 0.00851752 prot_G00277 [chloroplast] + 0.00847227 prot_G00279 [chloroplast] + 0.0043989 prot_G00287 [chloroplast] + 0.00585607 prot_G00307 [chloroplast] + 0.00411388 prot_G00566 [chloroplast] + 0.00354605 prot_G00567 [chloroplast] + 0.00334461 prot_G00915 [chloroplast] + 0.00747528 prot_G01159 [chloroplast] + 0.0106272 prot_G01304 [chloroplast] + 0.00340117 prot_G01583 [chloroplast] + 0.0170967 prot_G01589 [chloroplast] + 0.00884852 prot_G01678 [chloroplast] + 0.0118793 prot_G01703 [chloroplast] + 0.0266649 prot_G01705 [chloroplast] + 0.00342562 prot_P56779 [chloroplast] + 0.00150243 prot_P56781 [chloroplast] + 0.0025454 prot_P56782 [chloroplast] + 0.00239724 prot_P56790 [chloroplast] + 0.00163125 prot_P60129 [chloroplast] + 0.00139477 prot_P61839 [chloroplast] + 0.00161446 prot_P62095 [chloroplast] + 0.00152104 prot_P62100 [chloroplast] + 0.00138054 prot_P62109 [chloroplast] + 0.00172321 prot_P62113 [chloroplast] → O2, oxygen [chloroplast] + 4 H+, proton [thylakoidLumen] + 2 Plastoquinol-9 [chloroplast] | several | 1.10.3.9 | ATTaz_0_CG10110 and ATTaz_0_CG10250 and ATTaz_0_CG10360 and ATTaz_0_CG10700 and ATTaz_0_CG11080 and ATTaz_0_1G15460 and ATTaz_0_1G42060 and ATTaz_0_1G59500 and ATTaz_0_1G70150 and ATTaz_0_2G13910 and ATTaz_0_2G29660 and ATTaz_0_3G30370 and ATTaz_0_4G14310 and ATTaz_0_5G64940 and AtCg00070 and AtCg00080 and AtCg00220 and AtCg00300 and AtCg00550 and AtCg00560 and AtCg00570 and AtCg00580 and AtCg00690 and AtCg00700 | -
photosystem II | 2 H2O, water [chloroplast] + 4 H+, proton [chloroplast] + 4 Photon [chloroplast] + 2 Plastoquinone-9 [chloroplast] + 0.00851752 prot_G00277 [chloroplast] + 0.00847227 prot_G00279 [chloroplast] + 0.0043989 prot_G00287 [chloroplast] + 0.00585607 prot_G00307 [chloroplast] + 0.00411388 prot_G00566 [chloroplast] + 0.00354605 prot_G00567 [chloroplast] + 0.00334461 prot_G00915 [chloroplast] + 0.00747528 prot_G01159 [chloroplast] + 0.0106272 prot_G01304 [chloroplast] + 0.00340117 prot_G01583 [chloroplast] + 0.0170967 prot_G01589 [chloroplast] + 0.0118793 prot_G01641 [chloroplast] + 0.0266649 prot_G01705 [chloroplast] + 0.0114665 prot_G01724 [chloroplast] + 0.00342562 prot_P56779 [chloroplast] + 0.00150243 prot_P56781 [chloroplast] + 0.0025454 prot_P56782 [chloroplast] + 0.00239724 prot_P56790 [chloroplast] + 0.00163125 prot_P60129 [chloroplast] + 0.00139477 prot_P61839 [chloroplast] + 0.00161446 prot_P62095 [chloroplast] + 0.00152104 prot_P62100 [chloroplast] + 0.00138054 prot_P62109 [chloroplast] + 0.00172321 prot_P62113 [chloroplast] → O2, oxygen [chloroplast] + 4 H+, proton [thylakoidLumen] + 2 Plastoquinol-9 [chloroplast] | several | 1.10.3.9 | ATTaz_0_CG10050 and ATTaz_0_CG10310 and ATTaz_0_CG10360 and ATTaz_0_CG10700 and ATTaz_0_CG11080 and ATTaz_0_1G15460 and ATTaz_0_1G42060 and ATTaz_0_1G59500 and ATTaz_0_1G70150 and ATTaz_0_2G13910 and ATTaz_0_2G29660 and ATTaz_0_3G30370 and ATTaz_0_4G14310 and ATTaz_0_5G64940 and AtCg00070 and AtCg00080 and AtCg00220 and AtCg00300 and AtCg00550 and AtCg00560 and AtCg00570 and AtCg00580 and AtCg00690 and AtCg00700 | -
photosystem II | 2 H2O, water [chloroplast] + 4 H+, proton [chloroplast] + 4 Photon [chloroplast] + 2 Plastoquinone-9 [chloroplast] + 0.00851752 prot_G00277 [chloroplast] + 0.00847227 prot_G00279 [chloroplast] + 0.0043989 prot_G00287 [chloroplast] + 0.00585607 prot_G00307 [chloroplast] + 0.00411388 prot_G00566 [chloroplast] + 0.00354605 prot_G00567 [chloroplast] + 0.00334461 prot_G00915 [chloroplast] + 0.00747528 prot_G01159 [chloroplast] + 0.0106272 prot_G01304 [chloroplast] + 0.0170967 prot_G01604 [chloroplast] + 0.00340117 prot_G01676 [chloroplast] + 0.0118793 prot_G01703 [chloroplast] + 0.0266649 prot_G01705 [chloroplast] + 0.0114665 prot_G01724 [chloroplast] + 0.00342562 prot_P56779 [chloroplast] + 0.00150243 prot_P56781 [chloroplast] + 0.0025454 prot_P56782 [chloroplast] + 0.00239724 prot_P56790 [chloroplast] + 0.00163125 prot_P60129 [chloroplast] + 0.00139477 prot_P61839 [chloroplast] + 0.00161446 prot_P62095 [chloroplast] + 0.00152104 prot_P62100 [chloroplast] + 0.00138054 prot_P62109 [chloroplast] + 0.00172321 prot_P62113 [chloroplast] → O2, oxygen [chloroplast] + 4 H+, proton [thylakoidLumen] + 2 Plastoquinol-9 [chloroplast] | several | 1.10.3.9 | ATTaz_0_CG10110 and ATTaz_0_CG10310 and ATTaz_0_CG10360 and ATTaz_0_CG10850 and ATTaz_0_CG10860 and ATTaz_0_1G15460 and ATTaz_0_1G42060 and ATTaz_0_1G59500 and ATTaz_0_1G70150 and ATTaz_0_2G13910 and ATTaz_0_2G29660 and ATTaz_0_3G30370 and ATTaz_0_4G14310 and ATTaz_0_5G64940 and AtCg00070 and AtCg00080 and AtCg00220 and AtCg00300 and AtCg00550 and AtCg00560 and AtCg00570 and AtCg00580 and AtCg00690 and AtCg00700 | -
photosystem II | 2 H2O, water [chloroplast] + 4 H+, proton [chloroplast] + 4 Photon [chloroplast] + 2 Plastoquinone-9 [chloroplast] + 0.00851752 prot_G00277 [chloroplast] + 0.00847227 prot_G00279 [chloroplast] + 0.0043989 prot_G00287 [chloroplast] + 0.00585607 prot_G00307 [chloroplast] + 0.00411388 prot_G00566 [chloroplast] + 0.00354605 prot_G00567 [chloroplast] + 0.00334461 prot_G00915 [chloroplast] + 0.00747528 prot_G01159 [chloroplast] + 0.0106272 prot_G01304 [chloroplast] + 0.00340117 prot_G01626 [chloroplast] + 0.0118793 prot_G01703 [chloroplast] + 0.0266649 prot_G01705 [chloroplast] + 0.0170967 prot_G01706 [chloroplast] + 0.0114665 prot_G01724 [chloroplast] + 0.00342562 prot_P56779 [chloroplast] + 0.00150243 prot_P56781 [chloroplast] + 0.0025454 prot_P56782 [chloroplast] + 0.00239724 prot_P56790 [chloroplast] + 0.00163125 prot_P60129 [chloroplast] + 0.00139477 prot_P61839 [chloroplast] + 0.00161446 prot_P62095 [chloroplast] + 0.00152104 prot_P62100 [chloroplast] + 0.00138054 prot_P62109 [chloroplast] + 0.00172321 prot_P62113 [chloroplast] → O2, oxygen [chloroplast] + 4 H+, proton [thylakoidLumen] + 2 Plastoquinol-9 [chloroplast] | several | 1.10.3.9 | ATTaz_0_CG10110 and ATTaz_0_CG10310 and ATTaz_0_CG10360 and ATTaz_0_CG10710 and ATTaz_0_CG10990 and ATTaz_0_1G15460 and ATTaz_0_1G42060 and ATTaz_0_1G59500 and ATTaz_0_1G70150 and ATTaz_0_2G13910 and ATTaz_0_2G29660 and ATTaz_0_3G30370 and ATTaz_0_4G14310 and ATTaz_0_5G64940 and AtCg00070 and AtCg00080 and AtCg00220 and AtCg00300 and AtCg00550 and AtCg00560 and AtCg00570 and AtCg00580 and AtCg00690 and AtCg00700 | -
photosystem II | 2 H2O, water [chloroplast] + 4 H+, proton [chloroplast] + 4 Photon [chloroplast] + 2 Plastoquinone-9 [chloroplast] + 0.00851752 prot_G00277 [chloroplast] + 0.00847227 prot_G00279 [chloroplast] + 0.0043989 prot_G00287 [chloroplast] + 0.00585607 prot_G00307 [chloroplast] + 0.00411388 prot_G00566 [chloroplast] + 0.00354605 prot_G00567 [chloroplast] + 0.00334461 prot_G00915 [chloroplast] + 0.00747528 prot_G01159 [chloroplast] + 0.0106272 prot_G01304 [chloroplast] + 0.0170967 prot_G01589 [chloroplast] + 0.00340117 prot_G01683 [chloroplast] + 0.0118793 prot_G01703 [chloroplast] + 0.0266649 prot_G01705 [chloroplast] + 0.0114665 prot_G01724 [chloroplast] + 0.00342562 prot_P56779 [chloroplast] + 0.00150243 prot_P56781 [chloroplast] + 0.0025454 prot_P56782 [chloroplast] + 0.00239724 prot_P56790 [chloroplast] + 0.00163125 prot_P60129 [chloroplast] + 0.00139477 prot_P61839 [chloroplast] + 0.00161446 prot_P62095 [chloroplast] + 0.00152104 prot_P62100 [chloroplast] + 0.00138054 prot_P62109 [chloroplast] + 0.00172321 prot_P62113 [chloroplast] → O2, oxygen [chloroplast] + 4 H+, proton [thylakoidLumen] + 2 Plastoquinol-9 [chloroplast] | several | 1.10.3.9 | ATTaz_0_CG10110 and ATTaz_0_CG10310 and ATTaz_0_CG10360 and ATTaz_0_CG10700 and ATTaz_0_CG11000 and ATTaz_0_1G15460 and ATTaz_0_1G42060 and ATTaz_0_1G59500 and ATTaz_0_1G70150 and ATTaz_0_2G13910 and ATTaz_0_2G29660 and ATTaz_0_3G30370 and ATTaz_0_4G14310 and ATTaz_0_5G64940 and AtCg00070 and AtCg00080 and AtCg00220 and AtCg00300 and AtCg00550 and AtCg00560 and AtCg00570 and AtCg00580 and AtCg00690 and AtCg00700 | -
photosystem II | 2 H2O, water [chloroplast] + 4 H+, proton [chloroplast] + 4 Photon [chloroplast] + 2 Plastoquinone-9 [chloroplast] + 0.00851752 prot_G00277 [chloroplast] + 0.00847227 prot_G00279 [chloroplast] + 0.0043989 prot_G00287 [chloroplast] + 0.00585607 prot_G00307 [chloroplast] + 0.00411388 prot_G00566 [chloroplast] + 0.00354605 prot_G00567 [chloroplast] + 0.00334461 prot_G00915 [chloroplast] + 0.00747528 prot_G01159 [chloroplast] + 0.0106272 prot_G01304 [chloroplast] + 0.00340117 prot_G01583 [chloroplast] + 0.0170967 prot_G01597 [chloroplast] + 0.011025 prot_G01648 [chloroplast] + 0.00884852 prot_G01678 [chloroplast] + 0.0266649 prot_G01705 [chloroplast] + 0.00342562 prot_P56779 [chloroplast] + 0.00150243 prot_P56781 [chloroplast] + 0.0025454 prot_P56782 [chloroplast] + 0.00239724 prot_P56790 [chloroplast] + 0.00163125 prot_P60129 [chloroplast] + 0.00139477 prot_P61839 [chloroplast] + 0.00161446 prot_P62095 [chloroplast] + 0.00152104 prot_P62100 [chloroplast] + 0.00138054 prot_P62109 [chloroplast] + 0.00172321 prot_P62113 [chloroplast] → O2, oxygen [chloroplast] + 4 H+, proton [thylakoidLumen] + 2 Plastoquinol-9 [chloroplast] | several | 1.10.3.9 | ATTaz_0_CG10190 and ATTaz_0_CG10250 and ATTaz_0_CG10360 and ATTaz_0_CG10560 and ATTaz_0_CG11080 and ATTaz_0_1G15460 and ATTaz_0_1G42060 and ATTaz_0_1G59500 and ATTaz_0_1G70150 and ATTaz_0_2G13910 and ATTaz_0_2G29660 and ATTaz_0_3G30370 and ATTaz_0_4G14310 and ATTaz_0_5G64940 and AtCg00070 and AtCg00080 and AtCg00220 and AtCg00300 and AtCg00550 and AtCg00560 and AtCg00570 and AtCg00580 and AtCg00690 and AtCg00700 | -
photosystem II | 2 H2O, water [chloroplast] + 4 H+, proton [chloroplast] + 4 Photon [chloroplast] + 2 Plastoquinone-9 [chloroplast] + 0.00851752 prot_G00277 [chloroplast] + 0.00847227 prot_G00279 [chloroplast] + 0.0043989 prot_G00287 [chloroplast] + 0.00585607 prot_G00307 [chloroplast] + 0.00411388 prot_G00566 [chloroplast] + 0.00354605 prot_G00567 [chloroplast] + 0.00334461 prot_G00915 [chloroplast] + 0.00747528 prot_G01159 [chloroplast] + 0.0106272 prot_G01304 [chloroplast] + 0.00340117 prot_G01583 [chloroplast] + 0.0170967 prot_G01589 [chloroplast] + 0.0118793 prot_G01641 [chloroplast] + 0.00884852 prot_G01678 [chloroplast] + 0.0266649 prot_G01705 [chloroplast] + 0.00342562 prot_P56779 [chloroplast] + 0.00150243 prot_P56781 [chloroplast] + 0.0025454 prot_P56782 [chloroplast] + 0.00239724 prot_P56790 [chloroplast] + 0.00163125 prot_P60129 [chloroplast] + 0.00139477 prot_P61839 [chloroplast] + 0.00161446 prot_P62095 [chloroplast] + 0.00152104 prot_P62100 [chloroplast] + 0.00138054 prot_P62109 [chloroplast] + 0.00172321 prot_P62113 [chloroplast] → O2, oxygen [chloroplast] + 4 H+, proton [thylakoidLumen] + 2 Plastoquinol-9 [chloroplast] | several | 1.10.3.9 | ATTaz_0_CG10050 and ATTaz_0_CG10250 and ATTaz_0_CG10360 and ATTaz_0_CG10700 and ATTaz_0_CG11080 and ATTaz_0_1G15460 and ATTaz_0_1G42060 and ATTaz_0_1G59500 and ATTaz_0_1G70150 and ATTaz_0_2G13910 and ATTaz_0_2G29660 and ATTaz_0_3G30370 and ATTaz_0_4G14310 and ATTaz_0_5G64940 and AtCg00070 and AtCg00080 and AtCg00220 and AtCg00300 and AtCg00550 and AtCg00560 and AtCg00570 and AtCg00580 and AtCg00690 and AtCg00700 | -
photosystem II | 2 H2O, water [chloroplast] + 4 H+, proton [chloroplast] + 4 Photon [chloroplast] + 2 Plastoquinone-9 [chloroplast] + 0.00851752 prot_G00277 [chloroplast] + 0.00847227 prot_G00279 [chloroplast] + 0.0043989 prot_G00287 [chloroplast] + 0.00585607 prot_G00307 [chloroplast] + 0.00411388 prot_G00566 [chloroplast] + 0.00354605 prot_G00567 [chloroplast] + 0.00334461 prot_G00915 [chloroplast] + 0.00747528 prot_G01159 [chloroplast] + 0.0106272 prot_G01304 [chloroplast] + 0.0170967 prot_G01604 [chloroplast] + 0.00340117 prot_G01676 [chloroplast] + 0.00884852 prot_G01678 [chloroplast] + 0.0118793 prot_G01703 [chloroplast] + 0.0266649 prot_G01705 [chloroplast] + 0.00342562 prot_P56779 [chloroplast] + 0.00150243 prot_P56781 [chloroplast] + 0.0025454 prot_P56782 [chloroplast] + 0.00239724 prot_P56790 [chloroplast] + 0.00163125 prot_P60129 [chloroplast] + 0.00139477 prot_P61839 [chloroplast] + 0.00161446 prot_P62095 [chloroplast] + 0.00152104 prot_P62100 [chloroplast] + 0.00138054 prot_P62109 [chloroplast] + 0.00172321 prot_P62113 [chloroplast] → O2, oxygen [chloroplast] + 4 H+, proton [thylakoidLumen] + 2 Plastoquinol-9 [chloroplast] | several | 1.10.3.9 | ATTaz_0_CG10110 and ATTaz_0_CG10250 and ATTaz_0_CG10360 and ATTaz_0_CG10850 and ATTaz_0_CG10860 and ATTaz_0_1G15460 and ATTaz_0_1G42060 and ATTaz_0_1G59500 and ATTaz_0_1G70150 and ATTaz_0_2G13910 and ATTaz_0_2G29660 and ATTaz_0_3G30370 and ATTaz_0_4G14310 and ATTaz_0_5G64940 and AtCg00070 and AtCg00080 and AtCg00220 and AtCg00300 and AtCg00550 and AtCg00560 and AtCg00570 and AtCg00580 and AtCg00690 and AtCg00700 | -
photosystem II | 2 H2O, water [chloroplast] + 4 H+, proton [chloroplast] + 4 Photon [chloroplast] + 2 Plastoquinone-9 [chloroplast] + 0.00851752 prot_G00277 [chloroplast] + 0.00847227 prot_G00279 [chloroplast] + 0.0043989 prot_G00287 [chloroplast] + 0.00585607 prot_G00307 [chloroplast] + 0.00411388 prot_G00566 [chloroplast] + 0.00354605 prot_G00567 [chloroplast] + 0.00334461 prot_G00915 [chloroplast] + 0.00747528 prot_G01159 [chloroplast] + 0.0106272 prot_G01304 [chloroplast] + 0.0170967 prot_G01604 [chloroplast] + 0.0118793 prot_G01641 [chloroplast] + 0.00340117 prot_G01676 [chloroplast] + 0.0266649 prot_G01705 [chloroplast] + 0.0114665 prot_G01724 [chloroplast] + 0.00342562 prot_P56779 [chloroplast] + 0.00150243 prot_P56781 [chloroplast] + 0.0025454 prot_P56782 [chloroplast] + 0.00239724 prot_P56790 [chloroplast] + 0.00163125 prot_P60129 [chloroplast] + 0.00139477 prot_P61839 [chloroplast] + 0.00161446 prot_P62095 [chloroplast] + 0.00152104 prot_P62100 [chloroplast] + 0.00138054 prot_P62109 [chloroplast] + 0.00172321 prot_P62113 [chloroplast] → O2, oxygen [chloroplast] + 4 H+, proton [thylakoidLumen] + 2 Plastoquinol-9 [chloroplast] | several | 1.10.3.9 | ATTaz_0_CG10050 and ATTaz_0_CG10310 and ATTaz_0_CG10360 and ATTaz_0_CG10850 and ATTaz_0_CG10860 and ATTaz_0_1G15460 and ATTaz_0_1G42060 and ATTaz_0_1G59500 and ATTaz_0_1G70150 and ATTaz_0_2G13910 and ATTaz_0_2G29660 and ATTaz_0_3G30370 and ATTaz_0_4G14310 and ATTaz_0_5G64940 and AtCg00070 and AtCg00080 and AtCg00220 and AtCg00300 and AtCg00550 and AtCg00560 and AtCg00570 and AtCg00580 and AtCg00690 and AtCg00700 | -
photosystem II | 2 H2O, water [chloroplast] + 4 H+, proton [chloroplast] + 4 Photon [chloroplast] + 2 Plastoquinone-9 [chloroplast] + 0.00851752 prot_G00277 [chloroplast] + 0.00847227 prot_G00279 [chloroplast] + 0.0043989 prot_G00287 [chloroplast] + 0.00585607 prot_G00307 [chloroplast] + 0.00411388 prot_G00566 [chloroplast] + 0.00354605 prot_G00567 [chloroplast] + 0.00334461 prot_G00915 [chloroplast] + 0.00747528 prot_G01159 [chloroplast] + 0.0106272 prot_G01304 [chloroplast] + 0.0170967 prot_G01604 [chloroplast] + 0.00340117 prot_G01626 [chloroplast] + 0.011025 prot_G01648 [chloroplast] + 0.0266649 prot_G01705 [chloroplast] + 0.0114665 prot_G01724 [chloroplast] + 0.00342562 prot_P56779 [chloroplast] + 0.00150243 prot_P56781 [chloroplast] + 0.0025454 prot_P56782 [chloroplast] + 0.00239724 prot_P56790 [chloroplast] + 0.00163125 prot_P60129 [chloroplast] + 0.00139477 prot_P61839 [chloroplast] + 0.00161446 prot_P62095 [chloroplast] + 0.00152104 prot_P62100 [chloroplast] + 0.00138054 prot_P62109 [chloroplast] + 0.00172321 prot_P62113 [chloroplast] → O2, oxygen [chloroplast] + 4 H+, proton [thylakoidLumen] + 2 Plastoquinol-9 [chloroplast] | several | 1.10.3.9 | ATTaz_0_CG10190 and ATTaz_0_CG10310 and ATTaz_0_CG10360 and ATTaz_0_CG10710 and ATTaz_0_CG10850 and ATTaz_0_1G15460 and ATTaz_0_1G42060 and ATTaz_0_1G59500 and ATTaz_0_1G70150 and ATTaz_0_2G13910 and ATTaz_0_2G29660 and ATTaz_0_3G30370 and ATTaz_0_4G14310 and ATTaz_0_5G64940 and AtCg00070 and AtCg00080 and AtCg00220 and AtCg00300 and AtCg00550 and AtCg00560 and AtCg00570 and AtCg00580 and AtCg00690 and AtCg00700 | -
photosystem II | 2 H2O, water [chloroplast] + 4 H+, proton [chloroplast] + 4 Photon [chloroplast] + 2 Plastoquinone-9 [chloroplast] + 0.00847227 prot_G00279 [chloroplast] + 0.0043989 prot_G00287 [chloroplast] + 0.00585607 prot_G00307 [chloroplast] + 0.00411388 prot_G00566 [chloroplast] + 0.00354605 prot_G00567 [chloroplast] + 0.00863284 prot_G00585 [chloroplast] + 0.00334461 prot_G00915 [chloroplast] + 0.00721216 prot_G01119 [chloroplast] + 0.0106272 prot_G01304 [chloroplast] + 0.0170967 prot_G01604 [chloroplast] + 0.011025 prot_G01648 [chloroplast] + 0.00884852 prot_G01678 [chloroplast] + 0.00340117 prot_G01683 [chloroplast] + 0.0266649 prot_G01705 [chloroplast] + 0.00342562 prot_P56779 [chloroplast] + 0.00150243 prot_P56781 [chloroplast] + 0.0025454 prot_P56782 [chloroplast] + 0.00239724 prot_P56790 [chloroplast] + 0.00163125 prot_P60129 [chloroplast] + 0.00139477 prot_P61839 [chloroplast] + 0.00161446 prot_P62095 [chloroplast] + 0.00152104 prot_P62100 [chloroplast] + 0.00138054 prot_P62109 [chloroplast] + 0.00172321 prot_P62113 [chloroplast] → O2, oxygen [chloroplast] + 4 H+, proton [thylakoidLumen] + 2 Plastoquinol-9 [chloroplast] | several | 1.10.3.9 | ATTaz_0_CG10190 and ATTaz_0_CG10250 and ATTaz_0_CG10360 and ATTaz_0_CG10850 and ATTaz_0_CG11000 and ATTaz_0_1G42060 and ATTaz_0_1G59500 and ATTaz_0_1G70150 and ATTaz_0_2G13910 and ATTaz_0_2G29660 and ATTaz_0_2G29860 and ATTaz_0_3G30370 and ATTaz_0_4G28460 and ATTaz_0_5G64940 and AtCg00070 and AtCg00080 and AtCg00220 and AtCg00300 and AtCg00550 and AtCg00560 and AtCg00570 and AtCg00580 and AtCg00690 and AtCg00700 | -
photosystem II | 2 H2O, water [chloroplast] + 4 H+, proton [chloroplast] + 4 Photon [chloroplast] + 2 Plastoquinone-9 [chloroplast] + 0.00851752 prot_G00277 [chloroplast] + 0.00847227 prot_G00279 [chloroplast] + 0.0043989 prot_G00287 [chloroplast] + 0.00585607 prot_G00307 [chloroplast] + 0.00411388 prot_G00566 [chloroplast] + 0.00354605 prot_G00567 [chloroplast] + 0.00334461 prot_G00915 [chloroplast] + 0.00747528 prot_G01159 [chloroplast] + 0.0106272 prot_G01304 [chloroplast] + 0.0170967 prot_G01589 [chloroplast] + 0.011025 prot_G01648 [chloroplast] + 0.00340117 prot_G01676 [chloroplast] + 0.0266649 prot_G01705 [chloroplast] + 0.0114665 prot_G01724 [chloroplast] + 0.00342562 prot_P56779 [chloroplast] + 0.00150243 prot_P56781 [chloroplast] + 0.0025454 prot_P56782 [chloroplast] + 0.00239724 prot_P56790 [chloroplast] + 0.00163125 prot_P60129 [chloroplast] + 0.00139477 prot_P61839 [chloroplast] + 0.00161446 prot_P62095 [chloroplast] + 0.00152104 prot_P62100 [chloroplast] + 0.00138054 prot_P62109 [chloroplast] + 0.00172321 prot_P62113 [chloroplast] → O2, oxygen [chloroplast] + 4 H+, proton [thylakoidLumen] + 2 Plastoquinol-9 [chloroplast] | several | 1.10.3.9 | ATTaz_0_CG10190 and ATTaz_0_CG10310 and ATTaz_0_CG10360 and ATTaz_0_CG10700 and ATTaz_0_CG10860 and ATTaz_0_1G15460 and ATTaz_0_1G42060 and ATTaz_0_1G59500 and ATTaz_0_1G70150 and ATTaz_0_2G13910 and ATTaz_0_2G29660 and ATTaz_0_3G30370 and ATTaz_0_4G14310 and ATTaz_0_5G64940 and AtCg00070 and AtCg00080 and AtCg00220 and AtCg00300 and AtCg00550 and AtCg00560 and AtCg00570 and AtCg00580 and AtCg00690 and AtCg00700 | -
photosystem II | 2 H2O, water [chloroplast] + 4 H+, proton [chloroplast] + 4 Photon [chloroplast] + 2 Plastoquinone-9 [chloroplast] + 0.00851752 prot_G00277 [chloroplast] + 0.00847227 prot_G00279 [chloroplast] + 0.0043989 prot_G00287 [chloroplast] + 0.00585607 prot_G00307 [chloroplast] + 0.00411388 prot_G00566 [chloroplast] + 0.00354605 prot_G00567 [chloroplast] + 0.00334461 prot_G00915 [chloroplast] + 0.00747528 prot_G01159 [chloroplast] + 0.0106272 prot_G01304 [chloroplast] + 0.00340117 prot_G01624 [chloroplast] + 0.011025 prot_G01648 [chloroplast] + 0.0266649 prot_G01705 [chloroplast] + 0.0170967 prot_G01706 [chloroplast] + 0.0114665 prot_G01724 [chloroplast] + 0.00342562 prot_P56779 [chloroplast] + 0.00150243 prot_P56781 [chloroplast] + 0.0025454 prot_P56782 [chloroplast] + 0.00239724 prot_P56790 [chloroplast] + 0.00163125 prot_P60129 [chloroplast] + 0.00139477 prot_P61839 [chloroplast] + 0.00161446 prot_P62095 [chloroplast] + 0.00152104 prot_P62100 [chloroplast] + 0.00138054 prot_P62109 [chloroplast] + 0.00172321 prot_P62113 [chloroplast] → O2, oxygen [chloroplast] + 4 H+, proton [thylakoidLumen] + 2 Plastoquinol-9 [chloroplast] | several | 1.10.3.9 | ATTaz_0_CG10190 and ATTaz_0_CG10310 and ATTaz_0_CG10360 and ATTaz_0_CG10570 and ATTaz_0_CG10990 and ATTaz_0_1G15460 and ATTaz_0_1G42060 and ATTaz_0_1G59500 and ATTaz_0_1G70150 and ATTaz_0_2G13910 and ATTaz_0_2G29660 and ATTaz_0_3G30370 and ATTaz_0_4G14310 and ATTaz_0_5G64940 and AtCg00070 and AtCg00080 and AtCg00220 and AtCg00300 and AtCg00550 and AtCg00560 and AtCg00570 and AtCg00580 and AtCg00690 and AtCg00700 | -
photosystem II | 2 H2O, water [chloroplast] + 4 H+, proton [chloroplast] + 4 Photon [chloroplast] + 2 Plastoquinone-9 [chloroplast] + 0.00851752 prot_G00277 [chloroplast] + 0.00847227 prot_G00279 [chloroplast] + 0.0043989 prot_G00287 [chloroplast] + 0.00585607 prot_G00307 [chloroplast] + 0.00411388 prot_G00566 [chloroplast] + 0.00354605 prot_G00567 [chloroplast] + 0.00334461 prot_G00915 [chloroplast] + 0.00747528 prot_G01159 [chloroplast] + 0.0106272 prot_G01304 [chloroplast] + 0.0170967 prot_G01597 [chloroplast] + 0.011025 prot_G01648 [chloroplast] + 0.00340117 prot_G01683 [chloroplast] + 0.0266649 prot_G01705 [chloroplast] + 0.0114665 prot_G01724 [chloroplast] + 0.00342562 prot_P56779 [chloroplast] + 0.00150243 prot_P56781 [chloroplast] + 0.0025454 prot_P56782 [chloroplast] + 0.00239724 prot_P56790 [chloroplast] + 0.00163125 prot_P60129 [chloroplast] + 0.00139477 prot_P61839 [chloroplast] + 0.00161446 prot_P62095 [chloroplast] + 0.00152104 prot_P62100 [chloroplast] + 0.00138054 prot_P62109 [chloroplast] + 0.00172321 prot_P62113 [chloroplast] → O2, oxygen [chloroplast] + 4 H+, proton [thylakoidLumen] + 2 Plastoquinol-9 [chloroplast] | several | 1.10.3.9 | ATTaz_0_CG10190 and ATTaz_0_CG10310 and ATTaz_0_CG10360 and ATTaz_0_CG10560 and ATTaz_0_CG11000 and ATTaz_0_1G15460 and ATTaz_0_1G42060 and ATTaz_0_1G59500 and ATTaz_0_1G70150 and ATTaz_0_2G13910 and ATTaz_0_2G29660 and ATTaz_0_3G30370 and ATTaz_0_4G14310 and ATTaz_0_5G64940 and AtCg00070 and AtCg00080 and AtCg00220 and AtCg00300 and AtCg00550 and AtCg00560 and AtCg00570 and AtCg00580 and AtCg00690 and AtCg00700 | -
photosystem II | 2 H2O, water [chloroplast] + 4 H+, proton [chloroplast] + 4 Photon [chloroplast] + 2 Plastoquinone-9 [chloroplast] + 0.00851752 prot_G00277 [chloroplast] + 0.00847227 prot_G00279 [chloroplast] + 0.0043989 prot_G00287 [chloroplast] + 0.00585607 prot_G00307 [chloroplast] + 0.00411388 prot_G00566 [chloroplast] + 0.00354605 prot_G00567 [chloroplast] + 0.00334461 prot_G00915 [chloroplast] + 0.00747528 prot_G01159 [chloroplast] + 0.0106272 prot_G01304 [chloroplast] + 0.00340117 prot_G01583 [chloroplast] + 0.0170967 prot_G01597 [chloroplast] + 0.0118793 prot_G01703 [chloroplast] + 0.0266649 prot_G01705 [chloroplast] + 0.0114665 prot_G01724 [chloroplast] + 0.00342562 prot_P56779 [chloroplast] + 0.00150243 prot_P56781 [chloroplast] + 0.0025454 prot_P56782 [chloroplast] + 0.00239724 prot_P56790 [chloroplast] + 0.00163125 prot_P60129 [chloroplast] + 0.00139477 prot_P61839 [chloroplast] + 0.00161446 prot_P62095 [chloroplast] + 0.00152104 prot_P62100 [chloroplast] + 0.00138054 prot_P62109 [chloroplast] + 0.00172321 prot_P62113 [chloroplast] → O2, oxygen [chloroplast] + 4 H+, proton [thylakoidLumen] + 2 Plastoquinol-9 [chloroplast] | several | 1.10.3.9 | ATTaz_0_CG10110 and ATTaz_0_CG10310 and ATTaz_0_CG10360 and ATTaz_0_CG10560 and ATTaz_0_CG11080 and ATTaz_0_1G15460 and ATTaz_0_1G42060 and ATTaz_0_1G59500 and ATTaz_0_1G70150 and ATTaz_0_2G13910 and ATTaz_0_2G29660 and ATTaz_0_3G30370 and ATTaz_0_4G14310 and ATTaz_0_5G64940 and AtCg00070 and AtCg00080 and AtCg00220 and AtCg00300 and AtCg00550 and AtCg00560 and AtCg00570 and AtCg00580 and AtCg00690 and AtCg00700 | -
photosystem II | 2 H2O, water [chloroplast] + 4 H+, proton [chloroplast] + 4 Photon [chloroplast] + 2 Plastoquinone-9 [chloroplast] + 0.00851752 prot_G00277 [chloroplast] + 0.00847227 prot_G00279 [chloroplast] + 0.0043989 prot_G00287 [chloroplast] + 0.00585607 prot_G00307 [chloroplast] + 0.00411388 prot_G00566 [chloroplast] + 0.00354605 prot_G00567 [chloroplast] + 0.00334461 prot_G00915 [chloroplast] + 0.00747528 prot_G01159 [chloroplast] + 0.0106272 prot_G01304 [chloroplast] + 0.00340117 prot_G01626 [chloroplast] + 0.00884852 prot_G01678 [chloroplast] + 0.0118793 prot_G01703 [chloroplast] + 0.0266649 prot_G01705 [chloroplast] + 0.0170967 prot_G01706 [chloroplast] + 0.00342562 prot_P56779 [chloroplast] + 0.00150243 prot_P56781 [chloroplast] + 0.0025454 prot_P56782 [chloroplast] + 0.00239724 prot_P56790 [chloroplast] + 0.00163125 prot_P60129 [chloroplast] + 0.00139477 prot_P61839 [chloroplast] + 0.00161446 prot_P62095 [chloroplast] + 0.00152104 prot_P62100 [chloroplast] + 0.00138054 prot_P62109 [chloroplast] + 0.00172321 prot_P62113 [chloroplast] → O2, oxygen [chloroplast] + 4 H+, proton [thylakoidLumen] + 2 Plastoquinol-9 [chloroplast] | several | 1.10.3.9 | ATTaz_0_CG10110 and ATTaz_0_CG10250 and ATTaz_0_CG10360 and ATTaz_0_CG10710 and ATTaz_0_CG10990 and ATTaz_0_1G15460 and ATTaz_0_1G42060 and ATTaz_0_1G59500 and ATTaz_0_1G70150 and ATTaz_0_2G13910 and ATTaz_0_2G29660 and ATTaz_0_3G30370 and ATTaz_0_4G14310 and ATTaz_0_5G64940 and AtCg00070 and AtCg00080 and AtCg00220 and AtCg00300 and AtCg00550 and AtCg00560 and AtCg00570 and AtCg00580 and AtCg00690 and AtCg00700 | -
photosystem II | 2 H2O, water [chloroplast] + 4 H+, proton [chloroplast] + 4 Photon [chloroplast] + 2 Plastoquinone-9 [chloroplast] + 0.00851752 prot_G00277 [chloroplast] + 0.00847227 prot_G00279 [chloroplast] + 0.0043989 prot_G00287 [chloroplast] + 0.00585607 prot_G00307 [chloroplast] + 0.00411388 prot_G00566 [chloroplast] + 0.00354605 prot_G00567 [chloroplast] + 0.00334461 prot_G00915 [chloroplast] + 0.00747528 prot_G01159 [chloroplast] + 0.0106272 prot_G01304 [chloroplast] + 0.0170967 prot_G01589 [chloroplast] + 0.00884852 prot_G01678 [chloroplast] + 0.00340117 prot_G01683 [chloroplast] + 0.0118793 prot_G01703 [chloroplast] + 0.0266649 prot_G01705 [chloroplast] + 0.00342562 prot_P56779 [chloroplast] + 0.00150243 prot_P56781 [chloroplast] + 0.0025454 prot_P56782 [chloroplast] + 0.00239724 prot_P56790 [chloroplast] + 0.00163125 prot_P60129 [chloroplast] + 0.00139477 prot_P61839 [chloroplast] + 0.00161446 prot_P62095 [chloroplast] + 0.00152104 prot_P62100 [chloroplast] + 0.00138054 prot_P62109 [chloroplast] + 0.00172321 prot_P62113 [chloroplast] → O2, oxygen [chloroplast] + 4 H+, proton [thylakoidLumen] + 2 Plastoquinol-9 [chloroplast] | several | 1.10.3.9 | ATTaz_0_CG10110 and ATTaz_0_CG10250 and ATTaz_0_CG10360 and ATTaz_0_CG10700 and ATTaz_0_CG11000 and ATTaz_0_1G15460 and ATTaz_0_1G42060 and ATTaz_0_1G59500 and ATTaz_0_1G70150 and ATTaz_0_2G13910 and ATTaz_0_2G29660 and ATTaz_0_3G30370 and ATTaz_0_4G14310 and ATTaz_0_5G64940 and AtCg00070 and AtCg00080 and AtCg00220 and AtCg00300 and AtCg00550 and AtCg00560 and AtCg00570 and AtCg00580 and AtCg00690 and AtCg00700 | -
photosystem II | 2 H2O, water [chloroplast] + 4 H+, proton [chloroplast] + 4 Photon [chloroplast] + 2 Plastoquinone-9 [chloroplast] + 0.00851752 prot_G00277 [chloroplast] + 0.00847227 prot_G00279 [chloroplast] + 0.0043989 prot_G00287 [chloroplast] + 0.00585607 prot_G00307 [chloroplast] + 0.00411388 prot_G00566 [chloroplast] + 0.00354605 prot_G00567 [chloroplast] + 0.00334461 prot_G00915 [chloroplast] + 0.00747528 prot_G01159 [chloroplast] + 0.0106272 prot_G01304 [chloroplast] + 0.00340117 prot_G01626 [chloroplast] + 0.0118793 prot_G01641 [chloroplast] + 0.0266649 prot_G01705 [chloroplast] + 0.0170967 prot_G01706 [chloroplast] + 0.0114665 prot_G01724 [chloroplast] + 0.00342562 prot_P56779 [chloroplast] + 0.00150243 prot_P56781 [chloroplast] + 0.0025454 prot_P56782 [chloroplast] + 0.00239724 prot_P56790 [chloroplast] + 0.00163125 prot_P60129 [chloroplast] + 0.00139477 prot_P61839 [chloroplast] + 0.00161446 prot_P62095 [chloroplast] + 0.00152104 prot_P62100 [chloroplast] + 0.00138054 prot_P62109 [chloroplast] + 0.00172321 prot_P62113 [chloroplast] → O2, oxygen [chloroplast] + 4 H+, proton [thylakoidLumen] + 2 Plastoquinol-9 [chloroplast] | several | 1.10.3.9 | ATTaz_0_CG10050 and ATTaz_0_CG10310 and ATTaz_0_CG10360 and ATTaz_0_CG10710 and ATTaz_0_CG10990 and ATTaz_0_1G15460 and ATTaz_0_1G42060 and ATTaz_0_1G59500 and ATTaz_0_1G70150 and ATTaz_0_2G13910 and ATTaz_0_2G29660 and ATTaz_0_3G30370 and ATTaz_0_4G14310 and ATTaz_0_5G64940 and AtCg00070 and AtCg00080 and AtCg00220 and AtCg00300 and AtCg00550 and AtCg00560 and AtCg00570 and AtCg00580 and AtCg00690 and AtCg00700 | -
photosystem II | 2 H2O, water [chloroplast] + 4 H+, proton [chloroplast] + 4 Photon [chloroplast] + 2 Plastoquinone-9 [chloroplast] + 0.00851752 prot_G00277 [chloroplast] + 0.00847227 prot_G00279 [chloroplast] + 0.0043989 prot_G00287 [chloroplast] + 0.00585607 prot_G00307 [chloroplast] + 0.00411388 prot_G00566 [chloroplast] + 0.00354605 prot_G00567 [chloroplast] + 0.00334461 prot_G00915 [chloroplast] + 0.00747528 prot_G01159 [chloroplast] + 0.0106272 prot_G01304 [chloroplast] + 0.0170967 prot_G01589 [chloroplast] + 0.0118793 prot_G01641 [chloroplast] + 0.00340117 prot_G01683 [chloroplast] + 0.0266649 prot_G01705 [chloroplast] + 0.0114665 prot_G01724 [chloroplast] + 0.00342562 prot_P56779 [chloroplast] + 0.00150243 prot_P56781 [chloroplast] + 0.0025454 prot_P56782 [chloroplast] + 0.00239724 prot_P56790 [chloroplast] + 0.00163125 prot_P60129 [chloroplast] + 0.00139477 prot_P61839 [chloroplast] + 0.00161446 prot_P62095 [chloroplast] + 0.00152104 prot_P62100 [chloroplast] + 0.00138054 prot_P62109 [chloroplast] + 0.00172321 prot_P62113 [chloroplast] → O2, oxygen [chloroplast] + 4 H+, proton [thylakoidLumen] + 2 Plastoquinol-9 [chloroplast] | several | 1.10.3.9 | ATTaz_0_CG10050 and ATTaz_0_CG10310 and ATTaz_0_CG10360 and ATTaz_0_CG10700 and ATTaz_0_CG11000 and ATTaz_0_1G15460 and ATTaz_0_1G42060 and ATTaz_0_1G59500 and ATTaz_0_1G70150 and ATTaz_0_2G13910 and ATTaz_0_2G29660 and ATTaz_0_3G30370 and ATTaz_0_4G14310 and ATTaz_0_5G64940 and AtCg00070 and AtCg00080 and AtCg00220 and AtCg00300 and AtCg00550 and AtCg00560 and AtCg00570 and AtCg00580 and AtCg00690 and AtCg00700 | -